Glycerophospholipid metabolism in an organism or community that the file does not name
Subsystem of workspaceFinalTests12thSep (franciscozorrilla/Chalmers-iGEM2018), a genome-scale metabolic model of an organism or community that the file does not name. It holds 62 reactions.

1. HMR_0448, EC 2.7.1.30
   ATP + glycerol → ADP + sn-glycerol-3-phosphate  (system)

2. HMR_0579, EC 2.3.1.15
   acyl-CoA-CL pool + sn-glycerol-3-phosphate → 1-acylglycerol-3P-CL pool + CoA  (system)

3. HMR_0580, EC 2.3.1.51
   1-acylglycerol-3P-CL pool + acyl-CoA-CL pool → CoA + phosphatidate-CL pool  (system)

4. HMR_0581, EC 2.7.7.41
   CTP + phosphatidate-CL pool → CDP-diacylglycerol-CL pool + PPi  (system)

5. CDP-Diacylglycerol-Glycerol-3-Phosphate 3-Phosphatidyltransferase, EC 2.7.8.5
   CDP-diacylglycerol-CL pool + sn-glycerol-3-phosphate → CMP + PGP-CL pool  (system)

6. HMR_0584, EC 3.1.3.27
   H2O + PGP-CL pool → PG-CL pool + Pi  (system)

7. CDP-Diacylglycerol:Phosphatidylglycerol 3-Phosphatidyltransferase, EC 2.7.8.-
   CDP-diacylglycerol-CL pool + PG-CL pool → CL pool + CMP  (system)

8. HMR_0589, EC 2.3.1.51
   1-acylglycerol-3P-LD-PC pool + acyl-CoA-LD-PC pool → CoA + phosphatidate-LD-PC pool  (system)

9. Phosphatidate Phosphatase, EC 3.1.3.4
   H2O + phosphatidate-LD-PC pool → 1,2-diacylglycerol-LD-PC pool + Pi  (system)

10. Diacylglycerol Cholinephosphotransferase, EC 2.7.8.2
   1,2-diacylglycerol-LD-PC pool + CDP-choline + H+ → CMP + PC-LD pool  (system)

11. HMR_0623, EC 2.7.8.29
   PC-LD pool + serine → choline + PS-LD pool  (system)

12. HMR_0636, EC 2.7.1.32
   ATP + choline → ADP + phosphocholine  (system)

13. HMR_0638, EC 2.7.7.15
   CTP + phosphocholine → CDP-choline + H+ + PPi  (system)

14. HMR_0468, EC 2.7.8.2
   1,2-diacylglycerol-bile-PC pool + CDP-choline + H+ → bile-PC pool + CMP  (system)

15. HMR_0627, EC 4.1.1.65
   PS-LD pool → CO2 + PE-LD pool  (system)

16. HMR_0622, EC 2.7.8.29
   PE-LD pool + serine → ethanolamine + PS-LD pool  (system)

17. HMR_0648, EC 2.7.1.82
   ATP + ethanolamine → ADP + ethanolamine-phosphate  (system)

18. HMR_0651, EC 2.7.7.14
   CTP + ethanolamine-phosphate → CDP-ethanolamine + PPi  (system)

19. Ethanolaminephosphotransferase, EC 2.7.8.1
   1,2-diacylglycerol-LD-PE pool + CDP-ethanolamine → CMP + PE-LD pool  (system)

20. Phospholipase D, EC 3.1.4.4
   H2O + PE-LD pool → ethanolamine + phosphatidate-LD-PE pool  (system)

21. Phosphatidate Phosphatase, EC 3.1.3.4
   H2O + phosphatidate-LD-PE pool → 1,2-diacylglycerol-LD-PE pool + Pi  (system)

22. HMR_0643, EC 3.1.1.4
   H2O + PE-LD pool → 1-acyl-PE pool + fatty acid-LD-PE pool  (system)

23. HMR_0644, EC 2.3.1.23
   1-acyl-PE pool + acyl-CoA-LD-PE pool → CoA + PE-LD pool  (system)

24. S-Adenosyl-L-Methionine:Phosphatidylethanolamine N-Methyltransferase, EC 2.1.1.17
   PE-LD pool + SAM → PE-NME-LD pool + SAH  (system)

25. S-Adenosyl-L-Methionine:Phosphatidyl-N-Methylethanolamine N-Methyltransferase, EC 2.1.1.17
   PE-NME-LD pool + SAM → PPE-NME2-LD pool + SAH  (system)

26. S-Adenosyl-L-Methionine:Phosphatidyl-N-Dimethylethanolamine N-Methyltransferase, EC 2.1.1.17
   H+ + PPE-NME2-LD pool + SAM → PC-LD pool + SAH  (system)

27. Phospholipase D, EC 3.1.4.4
   H2O + PC-LD pool → choline + phosphatidate-LD-PC pool  (system)

28. Phosphatidylcholine:Sterol O-Acyltransferase, EC 2.3.1.43
   cholesterol + PC-LD pool → 2-lysolecithin pool + cholesterol-ester pool  (system)

29. HMR_0632, EC 2.3.1.23
   2-lysolecithin pool + acyl-CoA-LD-PC pool → CoA + PC-LD pool  (system)

30. HMR_0633, EC 3.1.1.5
   2-lysolecithin pool + H2O → fatty acid-LD-PC pool + sn-glycerol-3-PC  (system)

31. HMR_0635, EC 3.1.4.2
   H2O + sn-glycerol-3-PC → choline + sn-glycerol-3-phosphate  (system)

32. HMR_0645, EC 3.1.1.5
   1-acyl-PE pool + H2O → fatty acid-LD-PE pool + sn-glycerol-3-PE  (system)

33. HMR_0646, EC 3.1.4.2
   H2O + sn-glycerol-3-PE → ethanolamine + sn-glycerol-3-phosphate  (system)

34. HMR_0615, EC 2.7.8.1
   1,2-diacylglycerol-LD-PS pool + CDP-ethanolamine → CMP + PE-PS-LD pool  (system)

35. HMR_0616, EC 4.1.1.65
   CO2 + PE-PS-LD pool → PS-LD pool  (system)

36. HMR_0660, EC 3.1.4.4
   H2O + PS-LD pool → phosphatidate-LD-PS pool + serine  (system)

37. HMR_0599, EC 3.1.3.4
   H2O + phosphatidate-LD-PS pool → 1,2-diacylglycerol-LD-PS pool + Pi  (system)

38. HMR_4627, EC 2.1.1.103
   ethanolamine-phosphate + SAM → N-methylethanolamine-phosphate + SAH  (system)

39. HMR_4838, EC 2.1.1.103
   N-methylethanolamine-phosphate + SAM → phosphodimethylethanolamine + SAH  (system)

40. HMR_4839, EC 2.1.1.103
   H+ + phosphodimethylethanolamine + SAM → phosphocholine + SAH  (system)

41. HMR_0590, EC 2.3.1.51
   1-acylglycerol-3P-LD-PE pool + acyl-CoA-LD-PE pool → CoA + phosphatidate-LD-PE pool  (system)

42. HMR_0591, EC 2.3.1.51
   1-acylglycerol-3P-LD-PS pool + acyl-CoA-LD-PS pool → CoA + phosphatidate-LD-PS pool  (system)

43. HMR_0592, EC 2.3.1.51
   1-acylglycerol-3P-LD-PI pool + acyl-CoA-LD-PI pool → CoA + phosphatidate-LD-PI pool  (system)

44. HMR_0600, EC 3.1.3.4
   H2O + phosphatidate-LD-PI pool → 1,2-diacylglycerol-LD-PI pool + Pi  (system)

45. HMR_0607, EC 2.7.7.41
   CDP-diacylglycerol-LD-PI pool + PPi ⇌ CTP + phosphatidate-LD-PI pool  (system)

46. 1-Acylglycerol-3-Phosphate O-Acyltransferase, EC 2.3.1.51
   1-acylglycerol-3P-LD-SM pool + acyl-CoA-LD-SM pool → CoA + phosphatidate-LD-SM pool  (system)

47. Phosphatidate Phosphatase, EC 3.1.3.4
   H2O + phosphatidate-LD-SM pool → 1,2-diacylglycerol-LD-SM pool + Pi  (system)

48. HMR_0594, EC 2.3.1.51
   1-acylglycerol-3P-bile-PC pool + acyl-CoA-bile-PC pool → CoA + phosphatidate-bile-PC pool  (system)

49. HMR_0602, EC 3.1.3.4
   H2O + phosphatidate-bile-PC pool → 1,2-diacylglycerol-bile-PC pool + Pi  (system)

50. HMR_0610, EC 2.7.8.11
   CDP-diacylglycerol-LD-PI pool + inositol → CMP + PI pool  (system)

51. Acetylcholinesterase, EC 3.1.1.7, 3.1.1.8
   acetylcholine + H2O → acetate + choline  (system)

52. HMR_7591, EC 1.1.1.2
   1-acylglycerol-3P-LD-TG1 pool + NADP+ ⇌ acylglycerone-phosphate + H+ + NADPH  (system)

53. HMR_7594, EC 2.5.1.26
   acylglycerone-phosphate + hexadecanol → alkyl-glycerone-3-phosphate + palmitate  (system)

54. HMR_7597
   alkyl-glycerone-3-phosphate + fatty acid-LD-TG2 pool → 2-acyl-1-alkyl-sn-glycero-3-phosphate + H2O  (system)

55. ATP:Glycerone Phosphotransferase, EC 2.7.1.29
   ATP + glycerone → ADP + DHAP  (system)

56. HMR_0478, EC 1.1.1.94
   DHAP + H+ + NADPH → NADP+ + sn-glycerol-3-phosphate  (system)

57. HMR_0479, EC 1.1.1.8
   DHAP + H+ + NADH → NAD+ + sn-glycerol-3-phosphate  (system)

58. HMR_0483, EC 1.1.5.3
   DHAP + ubiquinol → sn-glycerol-3-phosphate + ubiquinone  (system)

59. HMR_0482, EC 1.1.5.3
   DHAP + FADH2 → FAD + sn-glycerol-3-phosphate  (system)

60. HMR_7611, EC 3.1.1.47
   2-acetyl-1-alkyl-sn-glycero-3-phosphocholine + H2O → 1-organyl-2-lyso-sn-glycero-3-phosphocholine + acetate  (system)

61. HMR_7613, EC 2.3.1.67
   1-organyl-2-lyso-sn-glycero-3-phosphocholine + acetyl-CoA → 2-acetyl-1-alkyl-sn-glycero-3-phosphocholine + CoA  (system)

62. HMR_8518, EC 3.1.1.47
   2-acetyl-1-alkyl-sn-glycero-3-phosphocholine + H2O → 1-alkyl-2-lysoglycerol-3-phosphocholine + acetate  (system)